Genome-scale model of Yarrowia lipolytica W29 (yhong075-sketch/iyali26_gem): Reactions with no subsystem
Organism: Yarrowia lipolytica
114 reactions and 54 genes.

1. NAD diphosphatase, EC 3.6.1.22
   NAD + H2O -> AMP + NMN  (peroxisome)
   Genes: YALI1_F11635g [YALI1F11635g]
   Rhea 11800, 11801; KEGG R00103; MetaNetX MNXR145755

2. NAD synthase, EC 6.3.5.1
   ATP + H2O + deamido-NAD(+) + L-glutamine -> AMP + diphosphate + NAD + L-glutamate  (nucleus)
   Genes: YALI1_A21156g [YALI1A21156g]
   Rhea 24384, 24385; KEGG R00257; MetaNetX MNXR190938

3. nicotinamide-nucleotide adenylyltransferase, EC 2.7.7.1, 2.7.7.18
   ATP + NMN -> diphosphate + NAD  (nucleus)
   Genes: COBRAProtein538 [YALI1E30400g] or YALI1_A20611g [YALI1A20611g]
   Rhea 21360, 21361; KEGG R00137; MetaNetX MNXR95841

4. nucleoside diphosphatase, EC 3.6.1.42
   H2O + UDP -> phosphate + UMP  (Golgi apparatus)
   Genes: YALI1_C25093g [YALI1C25093g]
   Rhea 22156, 22157; KEGG R00328; MetaNetX MNXR188495

5. Nucleoside-diphosphatase (UDP), Golgi apparatus, EC 3.1.3.2
   UDP + H2O <-> UMP + phosphate + H+_p+1  (Golgi apparatus)
   Genes: COBRAProtein94 [YALI1E41893g]
   KEGG R00155; MetaNetX MNXR188497

6. nucleoside-diphosphatase (GDP), Golgi, EC 3.6.1.42
   GDP + H2O -> phosphate + GMP  (Golgi apparatus)
   Genes: YALI1_C25093g [YALI1C25093g]
   Rhea 22156, 22157; KEGG R00328; MetaNetX MNXR188495

7. reduced glutathione via ABC system, EC 7.4.2.10
   H2O [cytoplasm] + ATP [cytoplasm] + glutathione [cytoplasm] -> phosphate [cytoplasm] + ADP [cytoplasm] + glutathione [vacuole]
   Genes: COBRAProtein601 [YALI1E30014g] or YALI1_F15961g [YALI1F15961g]
   MetaNetX MNXR100448 Closed in the default model.

8. ribonucleotide reductase, EC 1.17.4.1
   ADP + TRX1 -> H2O + dADP + TRX1-disulphide  (nucleus)
   Genes: YALI1_D04261g [YALI1D04261g] or YALI1_F39330g [YALI1F39330g] or YALI1_B05072g [YALI1B05072g]
   MetaNetX MNXR173948

9. ribonucleotide reductase, EC 1.17.4.1
   TRX1 + CDP -> H2O + TRX1-disulphide + dCDP  (nucleus)
   Genes: YALI1_D04261g [YALI1D04261g] or YALI1_F39330g [YALI1F39330g] or YALI1_B05072g [YALI1B05072g]
   MetaNetX MNXR173948

10. ribonucleotide reductase, EC 1.17.4.1
   TRX1 + GDP -> H2O + TRX1-disulphide + dGDP  (nucleus)
   Genes: YALI1_D04261g [YALI1D04261g] or YALI1_F39330g [YALI1F39330g] or YALI1_B05072g [YALI1B05072g]
   MetaNetX MNXR173948

11. taurcholate via ABC system
   H2O [cytoplasm] + ATP [cytoplasm] + taurocholic acid [cytoplasm] -> phosphate [cytoplasm] + ADP [cytoplasm] + taurocholic acid [vacuole]
   Genes: YALI1_E17258g [YALI1E17258g] Closed in the default model.

12. thiamin diphosphatase, EC 3.1.3.2
   2 H2O + TDP -> 2 phosphate + H+_p+1 + thiamine  (extracellular)
   Genes: YALI1_C09285g [YALI1C09285g] or (YALI1_A12688g [YALI1A12688g] and COBRAProtein92 [YALI1E32054g] and YALI1_E38701g [YALI1E38701g] and COBRAProtein94 [YALI1E41893g] and YALI1_F30289g [YALI1F30289g] and YALI1_F33143g [YALI1F33143g])

13. UMP kinase, EC 2.7.4.14, 2.7.4.22, 2.7.4.4
   ATP + UMP <-> ADP + UDP  (nucleus)
   Genes: YALI1_F12969g [YALI1F12969g]
   Rhea 24400, 24401; KEGG R00158; MetaNetX MNXR188974

14. uridylate kinase (dUMP), EC 2.7.4.9, 2.7.4.13, 2.7.4.14, 2.7.4.4
   ATP + dUMP <-> ADP + dUDP  (nucleus)
   Genes: YALI1_F12969g [YALI1F12969g]
   Rhea 30655, 30656; KEGG R02098; MetaNetX MNXR105160

15. 5-formyltetrahydrofolate:10-formyltetrahydrofolate isomerase
   H2O + ATP + 5-formyltetrahydrofolic acid -> phosphate + ADP + 10-formyl-THF  (cytoplasm)
   MetaNetX MNXR153623

16. cholestenol delta-isomerase, lumped reaction, EC 5.3.3.5
   oxygen + S-adenosyl-L-methionine + zymosterol -> 2 H2O + S-adenosyl-L-homocysteine + ergosta-5,7,22,24(28)-tetraen-3beta-ol + H+_p+1  (cytoplasm)
   MetaNetX MNXR190810 Closed in the default model.

17. poylamine oxidase, EC 1.5.3.16
   H2O + oxygen + spermine + H+_p+1 -> 3-aminopropanal + hydrogen peroxide + spermidine  (cytoplasm)
   Genes: YALI1_B30275g [YALI1B30275g]
   MetaNetX MNXR146091

18. spermidine acetyltransferase, EC 2.3.1.57
   acetyl-CoA + spermidine + 2 H+_p+1 -> CoA + N(1)-acetylspermidine  (cytoplasm)
   Rhea 28150, 28151; MetaNetX MNXR188856

19. polyamine oxidase
   H2O + oxygen + N(1)-acetylspermidine -> 3-aminopropanal + hydrogen peroxide + N-acetylputrescine + H+_p+1  (cytoplasm)
   Genes: YALI1_B30275g [YALI1B30275g]
   MetaNetX MNXR137384

20. UDP-glucose:ergosterol glucosyltransferase, EC 2.4.1.-, 2.4.1.173
   UDP-D-glucose + ergosterol + 2 H+_p+1 -> UDP + ergosterol 3-beta-D-glucoside  (cytoplasm)
   Genes: COBRAProtein653 [YALI1D23067g]
   Rhea 61836, 61837; MetaNetX MNXR143978

21. 4-amino-5-hydroxymethyl-2-methylpyrimidine synthetase
   3 H+_p+1 + 5'-phosphoribosyl-5-aminoimidazole -> phosphate + 4-amino-5-hydroxymethyl-2-methylpyrimidine + glycolaldehyde  (cytoplasm)
   MetaNetX MNXR136111

22. diamine transaminase, EC 2.3.1.57
   acetyl-CoA + spermine + 3 H+_p+1 -> CoA + N(1)-acetylspermine  (cytoplasm)
   Rhea 33099, 33100; MetaNetX MNXR190922

23. poylamine oxidase, EC 1.5.3.16
   H2O + oxygen + N(1)-acetylspermine -> 3-aminopropanal + hydrogen peroxide + N(1)-acetylspermidine  (cytoplasm)
   Genes: YALI1_B30275g [YALI1B30275g]
   MetaNetX MNXR146091

24. L-2-amino-3-oxobutanoate decarboxylation (spontaneous), EC 1.1.1.381
   H+_p+1 + L-2-amino-3-oxobutanoate -> CO2 + aminoacetone  (cytoplasm)
   Rhea 25653, 25654; KEGG R03758; MetaNetX MNXR95851

25. methylglyoxal synthase, EC 4.2.3.3
   dihydroxyacetone phosphate + 2 H+_p+1 -> phosphate + methylglyoxal  (cytoplasm)
   Rhea 17937, 17938; KEGG R01016; MetaNetX MNXR101551

26. pyridoxamine phosphatase
   H2O + pyridoxamine 5'-phosphate + H+_p+1 -> phosphate + pyridoxamine  (cytoplasm)

27. pyridoxamine kinase, EC 2.7.1.35
   ATP + pyridoxamine -> ADP + pyridoxamine 5'-phosphate  (cytoplasm)
   Genes: COBRAProtein874 [YALI1A08512g]
   Rhea 25104, 25105; KEGG R02493; MetaNetX MNXR103357

28. pyrimidine phosphatase
   H2O + 5-amino-6-(5-phosphoribitylamino)uracil + 2 H+_p+1 -> phosphate + 5-amino-6-(D-ribitylamino)uracil  (cytoplasm)
   MetaNetX MNXR179127

29. thiazole phosphate synthesis (ribose 5-phosphate), EC 2.4.2.60
   H+_p+1 + L-glycine + L-cysteine + O-acetyl-L-homoserine + ribose-5-phosphate -> pyruvate + 3 H2O + ammonium + CO2 + gamma-aminobutyrate + acetate + 4-methyl-5-(2-phosphonooxyethyl)thiazole  (cytoplasm)
   Genes: COBRAProtein875 [YALI1A09553g]
   MetaNetX MNXR144674

30. thiazole phosphate synthesis (xylulose 5-phosphate)
   H+_p+1 + L-glycine + L-cysteine + O-acetyl-L-homoserine + D-xylulose 5-phosphate -> pyruvate + 3 H2O + ammonium + CO2 + gamma-aminobutyrate + acetate + 4-methyl-5-(2-phosphonooxyethyl)thiazole  (cytoplasm)

31. spontaneous 2-amino-3-carboxymuconate-6-semialdehyde to quinolinate
   2-amino-3-carboxymuconate-6-semialdehyde + H+_p+1 -> H2O + quinolinate  (cytoplasm)

32. ALCDH nadp hi, EC 1.1.1.1
   ethanol + NADP(+)_C21H28N7O17P3 <-> H+_p+1 + NADPH + acetaldehyde  (cytoplasm)
   Genes: COBRAProtein119 [YALI1A15227g] or COBRAProtein122 [YALI1E09329g] or COBRAProtein123 [YALI1E21128g]
   KEGG R00746; MetaNetX MNXR95726

33. CYST II, EC 2.5.1.47
   3-phospho-serine + hydrogen sulfide + H+_p+1 <-> L-cysteine + phosphate  (cytoplasm)
   Genes: COBRAProtein257 [YALI1E10364g]
   KEGG R07274; MetaNetX MNXR191292

34. newBiom
   17.05 H2O [cytoplasm] + 0.29902 L-glutamate [cytoplasm] + 0.05023 L-methionine [cytoplasm] + 0.04558 AMP [cytoplasm] + 0.00357 dAMP [cytoplasm] + 0.04558 GMP [cytoplasm] + 0.04429 CMP [cytoplasm] + 0.45457 L-alanine [cytoplasm] + 0.10443 L-glutamine [cytoplasm] + 17.05 ATP [cytoplasm] + 0.05953 UMP [cytoplasm] + 0.29476 L-aspartate [cytoplasm] + 0.28772 L-glycine [cytoplasm] + 0.02814 trehalose [cytoplasm] + 0.15922 L-arginine [cytoplasm] + 0.10076 L-asparagine [cytoplasm] + 0.00149 zymosterol [cytoplasm] + 0.18369 L-serine [cytoplasm] + 0.00654 L-cysteine [cytoplasm] + 0.00238 dCMP [cytoplasm] + 0.00238 dGMP [cytoplasm] + 0.00357 dTMP [cytoplasm] + 0.51372 glycogen [cytoplasm] + 0.06569 L-histidine [cytoplasm] + 0.19092 L-isoleucine [cytoplasm] + 0.16318 L-proline [cytoplasm] + 0.18964 L-threonine [cytoplasm] + 0.02814 L-tryptophan [cytoplasm] + 0.29367 L-leucine [cytoplasm] + 0.28356 L-lysine [cytoplasm] + 0.13267 L-phenylalanine [cytoplasm] + 0.01982 sulphate [cytoplasm] + 0.10106 L-tyrosine [cytoplasm] + 0.00069 ergosterol [cytoplasm] + 0.26216 L-valine [cytoplasm] + 1.12434 (1-3)-beta-D-glucan [cytoplasm] + 0.80045 mannan [cytoplasm] + 0.0019 phosphatidyl-L-serine [endosomal membrane] + 0.059 triglyceride [lipid particle] + 0.004777 1-phosphatidyl-1D-myo-inositol [endosomal membrane] + 0.0038 phosphatidylethanolamine [lipid particle] + 0.0057 phosphatidylcholine [lipid particle] + 0.000943 phosphatidate [lipid particle] -> 17.05 H+_p+1 [cytoplasm] + 17.05 phosphate [cytoplasm] + 17.05 ADP [cytoplasm] + biomass [cytoplasm]

35. L-Serine hydro-lyase (adding homocysteine) Glycine, serine and threonine metabolism EC:4.2.1.22
   hydrogen sulfide + H+_p+1 + L-serine <-> L-cysteine + H2O  (cytoplasm)
   Genes: COBRAProtein253 [YALI1E11255g]
   KEGG R00891; MetaNetX MNXR96986

36. MDHy, EC 1.1.1.37
   (S)-malate + NADP(+)_C21H28N7O17P3 <-> H+_p+1 + oxaloacetate + NADPH  (cytoplasm)
   Genes: COBRAProtein481 [YALI1E17214g]
   KEGG R00343; MetaNetX MNXR101444

37. Glycerone phosphate phosphohydrolase (alkaline optimum) EC:3.1.3.1, EC 3.1.3.2
   Dihydroxy-Acetone + phosphate <-> dihydroxyacetone phosphate + H2O + 2 H+_p+1  (cytoplasm)
   Genes: COBRAProtein94 [YALI1E41893g]
   KEGG R01010; MetaNetX MNXR95764

38. alcohol dehydrogenase, (acetaldehyde to ethanol), EC 1.1.1.1
   NADH + acetaldehyde -> NAD + ethanol  (cytoplasm)
   Genes: COBRAProtein119 [YALI1A15227g] or YALI1_A16292g [YALI1A16292g] or YALI1_D33961g [YALI1D33961g] or COBRAProtein122 [YALI1E09329g] or COBRAProtein123 [YALI1E21128g]
   Rhea 25290, 25291; KEGG R00754; MetaNetX MNXR95725

39. Catalase A, peroxisomal (ethanol), EC 1.11.1.6
   ethanol [cytoplasm] + hydrogen peroxide [peroxisome] -> acetaldehyde [cytoplasm] + 2 H2O [peroxisome]
   Genes: COBRAProtein227 [YALI1E40671g]
   MetaNetX MNXR96457

40. chorismate pyruvate lyase, EC 4.1.3.40
   chorismate -> pyruvate + 4-hydroxybenzoate  (cytoplasm)
   Rhea 16505, 16506; KEGG R01302; MetaNetX MNXR96711

41. CMP nucleosidase, EC 3.2.2.10
   H2O + CMP -> cytosine + ribose-5-phosphate  (cytoplasm)
   Rhea 30075, 30076; KEGG R00510; MetaNetX MNXR190816

42. yUMP synthetase, EC 5.4.99.-, 5.4.99.25
   uracil + ribose-5-phosphate <-> H2O + pseudouridine 5'-phosphate  (cytoplasm)
   Genes: YALI1_F24171g [YALI1F24171g] or YALI1_D33465g [YALI1D33465g] or COBRAProtein679 [YALI1C17932g]
   Rhea 18337, 18338; KEGG R01055; MetaNetX MNXR198505

43. ATP deamination
   H2O + ATP -> ammonium + ITP  (cytoplasm)

44. dATP deamination
   H2O + dATP -> 4 H+_p+1 + ammonium + dITP  (cytoplasm)

45. ADP deamination
   H2O + ADP -> ammonium + IDP  (cytoplasm)

46. dADP deamination
   H2O + dADP -> 3 H+_p+1 + ammonium + dIDP  (cytoplasm)
   MetaNetX MNXR97631

47. dihydroneopterin triphosphate pyrophosphatase
   H2O + 7,8-dihydroneopterin 3'-triphosphate -> diphosphate + 7,8-dihydroneopterin 3'-phosphate  (cytoplasm)
   MetaNetX MNXR179116

48. fructose-1-phosphate kinase, EC 2.7.1.11, 2.7.1.56
   ATP + D-fructose 1-phosphate -> ADP + D-fructose 1,6-bisphosphate  (cytoplasm)
   Rhea 14213, 14214; KEGG R02071, R13203; MetaNetX MNXR147510

49. guanosine kinase, EC 2.7.1.73
   ATP + guanosine -> GMP + ADP  (cytoplasm)
   Rhea 27710, 27711; KEGG R01228; MetaNetX MNXR188159

50. yeast 8 biomass pseudoreaction
   1.1348 (1-6)-beta-D-glucan [endosome] + 59.276 H2O [cytoplasm] + 0.046 AMP [cytoplasm] + 0.0036 dAMP [cytoplasm] + 0.046 GMP [cytoplasm] + 0.0447 CMP [cytoplasm] + 59.276 ATP [cytoplasm] + 0.0599 UMP [cytoplasm] + 0.4588 Ala-tRNA(Ala) [cytoplasm] + 0.0234 trehalose [cytoplasm] + 0.1607 Arg-tRNA(Arg) [cytoplasm] + 0.1017 Asn-tRNA(Asn) [cytoplasm] + 0.2975 Asp-tRNA(Asp) [cytoplasm] + 1e-06 chitin [cytoplasm] + 0.0066 Cys-tRNA(Cys) [cytoplasm] + 0.0024 dCMP [cytoplasm] + 0.0024 dGMP [cytoplasm] + 0.0036 dTMP [cytoplasm] + 0.5185 glycogen [cytoplasm] + 0.1054 Gln-tRNA(Gln) [cytoplasm] + 0.3018 Glu-tRNA(Glu) [cytoplasm] + 0.2904 Gly-tRNA(Gly) [cytoplasm] + 0.0663 His-tRNA(His) [cytoplasm] + 0.1927 Ile-tRNA(Ile) [cytoplasm] + 0.2964 Leu-tRNA(Leu) [cytoplasm] + 0.2862 Lys-tRNA(Lys) [cytoplasm] + 0.0507 Met-tRNA(Met) [cytoplasm] + 0.1339 Phe-tRNA(Phe) [cytoplasm] + 0.1647 Pro-tRNA(Pro) [cytoplasm] + 0.00099 riboflavin [cytoplasm] + 0.1854 Ser-tRNA(Ser) [cytoplasm] + 0.02 sulphate [cytoplasm] + 0.1914 Thr-tRNA(Thr) [cytoplasm] + 0.0284 Trp-tRNA(Trp) [cytoplasm] + 0.102 Tyr-tRNA(Tyr) [cytoplasm] + 0.2646 Val-tRNA(Val) [cytoplasm] + 1.1348 (1-3)-beta-D-glucan [cytoplasm] + 0.8079 mannan [cytoplasm] + lipid [cytoplasm] + 1e-06 heme a [cytoplasm] -> 59.305 H+_p+1 [cytoplasm] + 58.7 phosphate [cytoplasm] + 59.276 ADP [cytoplasm] + 0.4588 tRNA(Ala) [cytoplasm] + 0.1607 tRNA(Arg) [cytoplasm] + 0.1017 tRNA(Asn) [cytoplasm] + 0.2975 tRNA(Asp) [cytoplasm] + 0.0066 tRNA(Cys) [cytoplasm] + 0.1054 tRNA(Gln) [cytoplasm] + 0.3018 tRNA(Glu) [cytoplasm] + 0.2904 tRNA(Gly) [cytoplasm] + 0.0663 tRNA(His) [cytoplasm] + 0.1927 tRNA(Ile) [cytoplasm] + 0.2964 tRNA(Leu) [cytoplasm] + 0.2862 tRNA(Lys) [cytoplasm] + 0.0507 tRNA(Met) [cytoplasm] + 0.1339 tRNA(Phe) [cytoplasm] + 0.1647 tRNA(Pro) [cytoplasm] + 0.1854 tRNA(Ser) [cytoplasm] + 0.1914 tRNA(Thr) [cytoplasm] + 0.0284 tRNA(Trp) [cytoplasm] + 0.102 tRNA(Tyr) [cytoplasm] + 0.2646 tRNA(Val) [cytoplasm] + biomass [cytoplasm] Closed in the default model.

51. biomass_C
   23.09 H2O [cytoplasm] + 0.055401 AMP [cytoplasm] + 0.01007 dAMP [cytoplasm] + 0.050871 GMP [cytoplasm] + 0.05721 CMP [cytoplasm] + 23.09 ATP [cytoplasm] + 0.059363 UMP [cytoplasm] + 0.00686 trehalose [cytoplasm] + 0.003029 zymosterol [cytoplasm] + 0.868358 chitin [cytoplasm] + 0.010436 dCMP [cytoplasm] + 0.009226 dGMP [cytoplasm] + 0.010353 dTMP [cytoplasm] + 0.02 sulphate [cytoplasm] + 0.035251 ergosterol [cytoplasm] + 0.943397 (1-3)-beta-D-glucan [cytoplasm] + 0.235849 mannan [cytoplasm] + 3.5e-05 phosphatidyl-L-serine [endosomal membrane] + 0.000234 triglyceride [lipid particle] + 7.5e-05 1-phosphatidyl-1D-myo-inositol [endosomal membrane] + 0.000237 phosphatidylethanolamine [lipid particle] + 0.000346 phosphatidylcholine [lipid particle] + 5.8e-05 phosphatidate [lipid particle] + 0.172773 Protein-incorporated L-valine_C5H11NO2 requirement (experimental B split) [cytoplasm] + 0.567939 Protein-incorporated L-alanine_C3H7NO2 requirement (experimental B split) [cytoplasm] + 0.125563 Protein-incorporated L-arginine_C6H14N4O2 requirement (experimental B split) [cytoplasm] + 0.186498 Protein-incorporated L-asparagine_C4H8N2O3 requirement (experimental B split) [cytoplasm] + 0.186531 Protein-incorporated L-aspartate_C4H7NO4 requirement (experimental B split) [cytoplasm] + 0.003632 Protein-incorporated L-cysteine_C3H7NO2S requirement (experimental B split) [cytoplasm] + 0.243866 Protein-incorporated L-glutamine_C5H10N2O3 requirement (experimental B split) [cytoplasm] + 0.243904 Protein-incorporated L-glutamate_C5H9NO4 requirement (experimental B split) [cytoplasm] + 0.509943 Protein-incorporated L-glycine_C2H5NO2 requirement (experimental B split) [cytoplasm] + 0.053881 Protein-incorporated L-histidine_C6H9N3O2 requirement (experimental B split) [cytoplasm] + 0.090566 Protein-incorporated L-isoleucine_C6H13NO2 requirement (experimental B split) [cytoplasm] + 0.19455 Protein-incorporated L-leucine_C6H13NO2 requirement (experimental B split) [cytoplasm] + 0.275005 Protein-incorporated L-lysine_C6H14N2O2 requirement (experimental B split) [cytoplasm] + 0.044232 Protein-incorporated L-methionine_C5H11NO2S requirement (experimental B split) [cytoplasm] + 0.082571 Protein-incorporated L-phenylalanine_C9H11NO2 requirement (experimental B split) [cytoplasm] + 0.206372 Protein-incorporated L-proline_C5H9NO2 requirement (experimental B split) [cytoplasm] + 0.284699 Protein-incorporated L-serine_C3H7NO3 requirement (experimental B split) [cytoplasm] + 0.210543 Protein-incorporated L-threonine_C4H9NO3 requirement (experimental B split) [cytoplasm] + 0.002154 Protein-incorporated L-tryptophan_C11H12N2O2 requirement (experimental B split) [cytoplasm] + 0.041282 Protein-incorporated L-tyrosine_C9H11NO3 requirement (experimental B split) [cytoplasm] + 0.0001 ubiquinone-9 [mitochondria] -> 23.09 H+_p+1 [cytoplasm] + 23.09 phosphate [cytoplasm] + 23.09 ADP [cytoplasm] + biomass [cytoplasm]

52. insosine kinase, EC 2.7.1.73
   ATP + inosine -> IMP + ADP  (cytoplasm)
   Rhea 21140, 21141; KEGG R01131; MetaNetX MNXR188267

53. nucleoside-triphosphatase (dGTP), EC 3.6.1.-, 3.6.1.15
   H2O + dGTP -> phosphate + dGDP  (cytoplasm)
   Rhea 64936, 64937; MetaNetX MNXR102044

54. nucleoside-diphosphatase (dGDP), EC 3.6.1.55, 3.6.1.6, 3.1.3.5
   H2O + dGDP -> phosphate + dGMP  (cytoplasm)
   Rhea 64940, 64941; MetaNetX MNXR145771

55. panthetheine-phosphate adenylyltransferase, EC 2.7.7.3
   ATP + pantetheine 4'-phosphate -> 2 H+_p+1 + diphosphate + 3'-dephospho-CoA  (mitochondria)
   Rhea 19801, 19802; KEGG R03035; MetaNetX MNXR190696

56. 5-formethyltetrahydrofolate cyclo-ligase, EC 6.3.3.2
   ATP + 5-formyltetrahydrofolic acid + H+_p+1 -> phosphate + ADP + 5,10-methenyl-THF  (mitochondria)
   Rhea 10488, 10489; KEGG R02301; MetaNetX MNXR153621

57. L-1-pyrroline-3-hydroxy-5-carboxylate spontaneous conversion to L-4-hydroxyglutamate semialdehyde
   H2O + H+_p+1 + 1-pyrroline-3-hydroxy-5-carboxylic acid -> L-4-hydroxyglutamic semialdehyde  (mitochondria)

58. pyridoxal kinase, EC 2.7.1.35
   ATP + pyridoxal -> ADP + pyridoxal 5'-phosphate  (cytoplasm)
   Genes: COBRAProtein874 [YALI1A08512g]
   Rhea 10224, 10225; KEGG R00174; MetaNetX MNXR103361

59. pyrimidine-nucleoside phosphorylase (uracil), EC 2.4.2.2, 2.4.2.3, 2.4.2.4
   phosphate + uridine <-> uracil + alpha-D-ribose 1-phosphate  (cytoplasm)
   Rhea 24388, 24389; KEGG R01876; MetaNetX MNXR197316

60. thiamine-phosphate kinase, EC 2.7.4.16, 2.7.4.9
   ATP + TMP -> ADP + TDP  (cytoplasm)
   Rhea 15913, 15914; KEGG R00617; MetaNetX MNXR104907

61. thymidine kinase (ATP:thymidine), EC 2.7.1.145, 2.7.1.21, 2.7.1.76
   ATP + thymidine -> ADP + dTMP  (cytoplasm)
   Rhea 19129, 19130; KEGG R01567; MetaNetX MNXR104885

62. sedoheptulose bisphosphatase
   sedoheptulose 1,7-bisphosphate + H2O -> phosphate + sedoheptulose 7-phosphate  (cytoplasm)
   Genes: YALI1_D11686g [YALI1D11686g]

63. cis-aconitate(3-) to isocitrate, EC 4.2.1.3, 4.2.1.-
   H2O + cis-aconitate <-> isocitrate  (cytoplasm)
   Genes: YALI1_D11984g [YALI1D11984g] or YALI1_E17935g [YALI1E17935g]
   MetaNetX MNXR173260

64. succinyl-CoA:acetate CoA transferase, EC 3.1.2.1
   succinyl-CoA + acetate <-> acetyl-CoA + succinate  (mitochondria)
   Genes: COBRAProtein87 [YALI1E36437g]
   Rhea 35711, 35712; KEGG R10343; MetaNetX MNXR188880

65. uridine hydrolase, EC 3.2.2.3, 3.2.2.8
   H2O + uridine -> uracil + D-ribose  (cytoplasm)
   Genes: YALI1_F05220g [YALI1F05220g]
   Rhea 15577, 15578; KEGG R01080; MetaNetX MNXR198401

66. DAG kinase
   CTP + diglyceride -> H+_p+1 + phosphatidate + CDP  (endosomal membrane)
   Genes: YALI1_F25444g [YALI1F25444g] Closed in the default model.

67. lysoPA phosphatase, cytoplasm
   H2O + 1-acyl-sn-glycerol 3-phosphate -> phosphate + 1-monoglyceride  (cytoplasm)
   Genes: YALI1_F34187g [YALI1F34187g]

68. lysoPA phosphatase, vacuolar membrane
   H2O + 1-acyl-sn-glycerol 3-phosphate -> phosphate + 1-monoglyceride  (vacuolar membrane)
   Genes: YALI1_B19107g [YALI1B19107g]

69. lysoPA phosphatase, Golgi membrane
   H2O + 1-acyl-sn-glycerol 3-phosphate -> phosphate + 1-monoglyceride  (Golgi membrane)
   Genes: YALI1_B19107g [YALI1B19107g]

70. PC phospholipase A2, lipid particle, EC 3.1.1.-
   H2O + phosphatidylcholine -> H+_p+1 + fatty acid + 1-acylglycerophosphocholine  (lipid particle)
   Genes: YALI1_F13550g [YALI1F13550g]

71. PA kinase, vacuolar membrane
   ATP + phosphatidate <-> ADP + 1,2-diacylglycerol 3-diphosphate  (vacuolar membrane)
   MetaNetX MNXR155660

72. 1-acyl-sn-gylcerol-3-phosphate acyltransferase, EC 2.3.1.51
   acyl-CoA + 1-acyl-sn-glycerol 3-phosphate -> CoA + phosphatidate  (endosomal membrane)
   Genes: YALI1_E22736g [YALI1E22736g] or YALI1_F25951g [YALI1F25951g] Closed in the default model.

73. 1-acyl-sn-gylcerol-3-phosphate acyltransferase, EC 2.3.1.51, 3.1.1.-
   acyl-CoA + 1-acyl-sn-glycerol 3-phosphate -> CoA + phosphatidate  (lipid particle)
   Genes: YALI1_E22736g [YALI1E22736g] or YALI1_F13550g [YALI1F13550g] or YALI1_D21511g [YALI1D21511g]

74. fatty-acid--CoA ligase (octadecadienoate), ER membrane
   CoA + ATP + linoleate -> diphosphate + AMP + linoleoyl-CoA  (endosomal membrane)
   Genes: YALI1_D22124g [YALI1D22124g]

75. fatty-acid--CoA ligase (octadecadienoate), lipid particle
   CoA + ATP + linoleate -> diphosphate + AMP + linoleoyl-CoA  (lipid particle)
   Genes: YALI1_D22124g [YALI1D22124g]

76. fatty-acid--CoA ligase (octadecadienoate), peroxisome
   CoA + ATP + linoleate -> AMP + diphosphate + linoleoyl-CoA  (peroxisome)
   Genes: YALI1_E19172g [YALI1E19172g]

77. glycerol transport, mm - cy
   glycerol [mitochondrial membrane] <-> glycerol [cytoplasm]
   Rhea 29675, 29676; MetaNetX MNXR100343

78. L-asparaginase, EC 3.5.1.1, 3.5.1.38, 3.5.5.4
   H2O + L-asparagine <-> ammonium + L-aspartate  (cytoplasm)
   Rhea 21016, 21017; KEGG R00485; MetaNetX MNXR192440

79. 2-Deoxy-D-Ribose transport
   2-deoxy-D-ribose [cytoplasm] <-> 2-Deoxy-D-Ribose [extracellular]
   Genes: YALI1_D23885g [YALI1D23885g]
   MetaNetX MNXR178706

80. Nucleoside-triphosphatase (ATP), EC 7.1.2.2
   ATP + H2O -> ADP + phosphate  (cytoplasm)
   Genes: COBRAProtein663 [YALI1A09766g] or COBRAProtein94 [YALI1E41893g]
   KEGG R00086; MetaNetX MNXR153054

81. Oxaloacetate decarboxylase, EC 1.1.1.38
   oxaloacetate -> CO2 + pyruvate  (mitochondria)
   Genes: COBRAProtein484 [YALI1E22303g]
   KEGG R00217; MetaNetX MNXR102097

82. Sphinganine phosphate lyase, EC 4.1.2.27
   sphinganine 1-phosphate [endoplasmic reticulum] <-> O-phosphoethanolamine [cytoplasm] + hexadecanal [cytoplasm]
   Genes: COBRAProtein583 [YALI1E33285g]
   KEGG R02464; MetaNetX MNXR188844

83. Glucose-6-phosphate phosphatase, edoplasmic reticular, EC 3.1.3.2
   D-glucose [cytoplasm] + phosphate [endoplasmic reticulum] <-> D-glucose 6-phosphate [cytoplasm] + H2O [endoplasmic reticulum]
   Genes: COBRAProtein94 [YALI1E41893g]
   KEGG R00303; MetaNetX MNXR198838

84. Nucleoside-triphosphatase (UTP), EC 3.1.3.2
   UTP + H2O -> UDP + phosphate  (cytoplasm)
   Genes: COBRAProtein94 [YALI1E41893g]
   KEGG R00159; MetaNetX MNXR188499

85. Phosphogluconate phosphatase, EC 3.1.3.2
   D-gluconate [cytoplasm] + phosphate [cytoplasm] <-> 6-phospho-D-gluconate [cytoplasm] + H2O [peroxisome]
   Genes: COBRAProtein94 [YALI1E41893g]
   MetaNetX MNXR123213

86. Nucleoside diphosphatase  ADP, EC 3.1.3.2
   ADP + H2O -> AMP + phosphate  (cytoplasm)
   Genes: COBRAProtein94 [YALI1E41893g]
   KEGG R00122; MetaNetX MNXR96129

87. PGAM1 PhosHydro, EC 3.1.3.2
   phosphoenolpyruvate + H2O -> pyruvate + phosphate  (cytoplasm)
   Genes: COBRAProtein94 [YALI1E41893g]
   KEGG R00208; MetaNetX MNXR102525

88. Nucleoside-triphosphatase (GTP), EC 3.1.3.2
   GTP + H2O -> GDP + phosphate  (cytoplasm)
   Genes: COBRAProtein94 [YALI1E41893g]
   KEGG R00335; MetaNetX MNXR188537

89. Biomass incorporation of L-valine_C5H11NO2 through charged tRNA
   Val-tRNA(Val) -> Protein-incorporated L-valine_C5H11NO2 requirement (experimental B split) + tRNA(Val)  (cytoplasm)

90. Biomass incorporation of L-alanine_C3H7NO2 through charged tRNA
   Ala-tRNA(Ala) -> Protein-incorporated L-alanine_C3H7NO2 requirement (experimental B split) + tRNA(Ala)  (cytoplasm)

91. Biomass incorporation of L-arginine_C6H14N4O2 through charged tRNA
   Arg-tRNA(Arg) -> Protein-incorporated L-arginine_C6H14N4O2 requirement (experimental B split) + tRNA(Arg)  (cytoplasm)

92. Biomass incorporation of L-asparagine_C4H8N2O3 through charged tRNA
   Asn-tRNA(Asn) -> Protein-incorporated L-asparagine_C4H8N2O3 requirement (experimental B split) + tRNA(Asn)  (cytoplasm)

93. Biomass incorporation of L-aspartate_C4H7NO4 through charged tRNA
   Asp-tRNA(Asp) -> Protein-incorporated L-aspartate_C4H7NO4 requirement (experimental B split) + tRNA(Asp)  (cytoplasm)

94. Biomass incorporation of L-cysteine_C3H7NO2S through charged tRNA
   Cys-tRNA(Cys) -> Protein-incorporated L-cysteine_C3H7NO2S requirement (experimental B split) + tRNA(Cys)  (cytoplasm)

95. Biomass incorporation of L-glutamine_C5H10N2O3 through charged tRNA
   Gln-tRNA(Gln) -> Protein-incorporated L-glutamine_C5H10N2O3 requirement (experimental B split) + tRNA(Gln)  (cytoplasm)

96. Biomass incorporation of L-glutamate_C5H9NO4 through charged tRNA
   Glu-tRNA(Glu) -> Protein-incorporated L-glutamate_C5H9NO4 requirement (experimental B split) + tRNA(Glu)  (cytoplasm)

97. Biomass incorporation of L-glycine_C2H5NO2 through charged tRNA
   Gly-tRNA(Gly) -> Protein-incorporated L-glycine_C2H5NO2 requirement (experimental B split) + tRNA(Gly)  (cytoplasm)

98. Biomass incorporation of L-histidine_C6H9N3O2 through charged tRNA
   His-tRNA(His) -> Protein-incorporated L-histidine_C6H9N3O2 requirement (experimental B split) + tRNA(His)  (cytoplasm)

99. Biomass incorporation of L-isoleucine_C6H13NO2 through charged tRNA
   Ile-tRNA(Ile) -> Protein-incorporated L-isoleucine_C6H13NO2 requirement (experimental B split) + tRNA(Ile)  (cytoplasm)

100. Biomass incorporation of L-leucine_C6H13NO2 through charged tRNA
   Leu-tRNA(Leu) -> Protein-incorporated L-leucine_C6H13NO2 requirement (experimental B split) + tRNA(Leu)  (cytoplasm)

101. Biomass incorporation of L-lysine_C6H14N2O2 through charged tRNA
   Lys-tRNA(Lys) -> Protein-incorporated L-lysine_C6H14N2O2 requirement (experimental B split) + tRNA(Lys)  (cytoplasm)

102. Biomass incorporation of L-methionine_C5H11NO2S through charged tRNA
   Met-tRNA(Met) -> Protein-incorporated L-methionine_C5H11NO2S requirement (experimental B split) + tRNA(Met)  (cytoplasm)

103. Biomass incorporation of L-phenylalanine_C9H11NO2 through charged tRNA
   Phe-tRNA(Phe) -> Protein-incorporated L-phenylalanine_C9H11NO2 requirement (experimental B split) + tRNA(Phe)  (cytoplasm)

104. Biomass incorporation of L-proline_C5H9NO2 through charged tRNA
   Pro-tRNA(Pro) -> Protein-incorporated L-proline_C5H9NO2 requirement (experimental B split) + tRNA(Pro)  (cytoplasm)

105. Biomass incorporation of L-serine_C3H7NO3 through charged tRNA
   Ser-tRNA(Ser) -> Protein-incorporated L-serine_C3H7NO3 requirement (experimental B split) + tRNA(Ser)  (cytoplasm)

106. Biomass incorporation of L-threonine_C4H9NO3 through charged tRNA
   Thr-tRNA(Thr) -> Protein-incorporated L-threonine_C4H9NO3 requirement (experimental B split) + tRNA(Thr)  (cytoplasm)

107. Biomass incorporation of L-tryptophan_C11H12N2O2 through charged tRNA
   Trp-tRNA(Trp) -> Protein-incorporated L-tryptophan_C11H12N2O2 requirement (experimental B split) + tRNA(Trp)  (cytoplasm)

108. Biomass incorporation of L-tyrosine_C9H11NO3 through charged tRNA
   Tyr-tRNA(Tyr) -> Protein-incorporated L-tyrosine_C9H11NO3 requirement (experimental B split) + tRNA(Tyr)  (cytoplasm)

109. 5'-nucleotidase (dUMP), EC 3.1.3.-, 3.1.3.2, 3.1.3.31, 3.1.3.5, 3.1.3.89
   H2O + dUMP -> phosphate + 2'-deoxyuridine  (cytoplasm)
   Rhea 29355, 29356; KEGG R02102; MetaNetX MNXR102028

110. deoxyuridine kinase (ATP:deoxyuridine), EC 2.7.1.145, 2.7.1.21
   ATP + 2'-deoxyuridine -> ADP + dUMP  (cytoplasm)
   Rhea 28206, 28207; KEGG R02099; MetaNetX MNXR97817

111. DGPP phosphatase
   H2O + 1,2-diacylglycerol 3-diphosphate -> H+_p+1 + phosphate + phosphatidate  (Golgi membrane)
   Genes: YALI1_B19107g [YALI1B19107g]

112. PA kinase, Golgi membrane
   ATP + phosphatidate <-> ADP + 1,2-diacylglycerol 3-diphosphate  (Golgi membrane)
   MetaNetX MNXR155660

113. lysoPE acyltransferase, lipid particle, EC 3.1.1.-
   acyl-CoA + 1-acylglycerophosphoethanolamine -> CoA + phosphatidylethanolamine  (lipid particle)
   Genes: COBRAProtein924 [YALI1D20257g]

114. PE phospholipase A2, lipid particle, EC 3.1.1.-
   H2O + phosphatidylethanolamine -> H+_p+1 + fatty acid + 1-acylglycerophosphoethanolamine  (lipid particle)
   Genes: YALI1_F13550g [YALI1F13550g]

Genes: YALI1_F11635g, YALI1_A21156g, COBRAProtein538, YALI1_A20611g, YALI1_C25093g, YALI1_B30275g, COBRAProtein601, YALI1_F15961g, YALI1_D04261g, YALI1_F39330g, YALI1_B05072g, YALI1_E17258g, YALI1_C09285g, YALI1_A12688g, COBRAProtein92, YALI1_E38701g, COBRAProtein94, YALI1_F30289g, YALI1_F33143g, COBRAProtein653, YALI1_F12969g, YALI1_F24171g, YALI1_D33465g, COBRAProtein679, COBRAProtein874, COBRAProtein875, COBRAProtein119, YALI1_A16292g, YALI1_D33961g, COBRAProtein122, COBRAProtein123, YALI1_D11686g, YALI1_D11984g, YALI1_E17935g, COBRAProtein87, YALI1_F05220g, YALI1_F25444g, YALI1_B19107g, YALI1_F34187g, COBRAProtein924, YALI1_F13550g, YALI1_E22736g, YALI1_F25951g, YALI1_D21511g, YALI1_D22124g, YALI1_E19172g, YALI1_D23885g, COBRAProtein663, COBRAProtein257, COBRAProtein253, COBRAProtein481, COBRAProtein484, COBRAProtein583, COBRAProtein227